Arginine and proline metabolism in an organism or community that the file does not name
Subsystem of Multi-compartment Sulcia-Zinderia-Clastoptera model (na423/symbiosis_Warburg), a genome-scale metabolic model of an organism or community that the file does not name. It holds 8 reactions.

1. CLA_GSC
   1-Pyrroline-5-carboxylate + H2O + H+ <=> L-Glutamate 5-semialdehyde  (clastoptera)

2. CLA_G5SD2, EC 1.2.1.88
   L-Glutamate + 2 H+ + NADH <=> L-Glutamate 5-semialdehyde + H2O + NAD+  (clastoptera)

3. CLA_ORNTAr, EC 2.6.1.13
   L-Glutamate + L-Glutamate 5-semialdehyde <=> 2-Oxoglutarate + Ornithine  (clastoptera)

4. CLA_ORNDC, EC 4.1.1.17
   H+ + Ornithine => CO2 + Putrescine  (clastoptera)

5. CLA_P5CDr, EC 1.2.1.88
   1-Pyrroline-5-carboxylate + 2 H2O + NAD+ => L-Glutamate + H+ + NADH  (clastoptera)

6. CLA_GLU5K, EC 2.7.2.11
   ATP + L-Glutamate => ADP + L-Glutamate 5-phosphate  (clastoptera)

7. CLA_G5SD, EC 1.2.1.41
   L-Glutamate 5-phosphate + H+ + NADPH => L-Glutamate 5-semialdehyde + NADP+ + Phosphate  (clastoptera)

8. CLA_P5CR2, EC 1.5.1.2
   1-Pyrroline-5-carboxylate + 2 H+ + NADH <=> NAD+ + L-Proline  (clastoptera)